AGORA2 Salmonella enterica subsp enterica serovar Dublin str UC16: Tryptophan metabolism
Organism: Salmonella enterica subsp enterica serovar Dublin str UC16
16 reactions and 26 genes.

reaction | equation | compartment | EC | gene rule | PMID
5-Hydroxy-L-Tryptophan Decarboxy-Lyase | 5-hydroxy-L-tryptophan + H+ => CO2 + Serotonin | cytosol | 4.1.1.28 | WP_001005548.1 or A670_RS24835 | -
5-Hydroxykynurenamine Decarboxy-Lyase | 5-hydroxykynurenine + H+ => 5-Hydroxykynurenamine + CO2 | cytosol | 4.1.1.28 | A670_RS24835 or WP_001005548.1 | -
Acetyl Coenzyme A C-Acetyltransferase | 2 Acetyl-CoA <=> Acetoacetyl-CoA + CoA | cytosol | 2.3.1.9 | (A670_RS21025 or A670_RS23020) or (WP_000665980.1 or A670_RS23020 or A670_RS28335 or A670_RS21025) | -
anthranilate synthase | chorismate + L-glutamine => anthranilate + L-glutamate + H+ + Pyruvate | cytosol | 4.1.3.27 | 1192688.3.252_2_5.peg or 1192688.3.253_1.peg | -
anthranilate phosphoribosyltransferase | anthranilate + 5-Phospho-alpha-D-ribose 1-diphosphate => Diphosphate + N-(5-Phospho-D-ribosyl)anthranilate | cytosol | 2.4.2.18 | 1192688.3.252_2_5.peg | -
phosphoribosylanthranilate isomerase | N-(5-Phospho-D-ribosyl)anthranilate <=> 1-(2-Carboxyphenylamino)-1-deoxy-D-ribulose 5-phosphate | cytosol | 5.3.1.24 | 1192688.3.251_9_6.peg | -
indole-3-glycerol-phosphate synthase | 1-(2-Carboxyphenylamino)-1-deoxy-D-ribulose 5-phosphate + H+ => C-(3-Indolyl)-glycerol 3-phosphate + CO2 + H2O | cytosol | 4.1.1.48 | 1192688.3.251_9_6.peg | -
tryptophan synthase (indoleglycerol phosphate) | C-(3-Indolyl)-glycerol 3-phosphate + L-serine => Glyceraldehyde 3-phosphate + H2O + L-tryptophan | cytosol | 4.2.1.20 | 1192688.3.249_10.peg or 1192688.3.250_11.peg | -
(1S,2R)-1-C-(indol-3-yl)glycerol 3-phosphate | C-(3-Indolyl)-glycerol 3-phosphate <=> Glyceraldehyde 3-phosphate + Indole | cytosol | 4.2.1.20 | (A670_RS18870 and A670_RS18875) or A670_RS14890 | -
tryptophan synthase (indole) | Indole + L-serine => H2O + L-tryptophan | cytosol | 4.2.1.122, 4.2.1.20 | (A670_RS18870 and A670_RS18875) or A670_RS14890 | -
L-Tryptophan Decarboxy-Lyase | H+ + L-tryptophan => CO2 + Tryptamine | cytosol | 4.1.1.28 | WP_001005548.1 or A670_RS24835 | -
anthranilate synthase 2 | chorismate + Ammonium => anthranilate + H2O + H+ + Pyruvate | cytosol | 4.1.3.27 | (A670_RS18885 and A670_RS18890) or (A670_RS14870 or WP_000052227.1) | -
5-(2-Formylethyl)-4,6-dihydroxypicolinate: NADP+ Oxidoreductase | 5-(beta-Formylethyl)-4,6-dihydroxypicolinate + H2O + NADP+ <=> 5-(beta-Carboxyethyl)-4,6-dihydroxypicolinate + 2 H+ + NADPH | cytosol | - | WP_000799940.1 or WP_001289141.1 or A670_RS18330 | -
5-(2-Formylethyl)-4,6-dihydroxypicolinate: NAD+ Oxidoreductase | 5-(beta-Formylethyl)-4,6-dihydroxypicolinate + H2O + NAD+ <=> 5-(beta-Carboxyethyl)-4,6-dihydroxypicolinate + 2 H+ + NADH | cytosol | - | WP_000799940.1 or A670_RS18330 or WP_001289141.1 | -
Catalase | 2 3-hydroxyanthranilate + 4 O2 => Cinnavalininate + 2 Hydrogen peroxide + 4 H+ + 2 superoxide | cytosol | 1.11.1.6 | WP_000488349.1 or A670_RS16645 or A670_RS24775 or WP_000019098.1 | -
Picolinic Acid Decarboxylase | cis,cis-2-amino-3-(3-oxoprop-1-enyl)but-2-enedioate + H+ => 2-aminomuconate 6-semialdehyde(1-) + CO2 | cytosol | 4.1.1.45 | WP_001265689.1 | -